AGORA2 Sarcina nov ERR2221152: Pentose phosphate pathway
Organism: Sarcina nov ERR2221152
16 reactions and 21 genes.

reaction | equation | compartment | EC | gene rule | PMID
Deoxyribokinase | ATP + 2-deoxy-D-ribose => 2-deoxy-D-ribose 5-phosphate(2-) + ADP + H+ | cytosol | 2.7.1.15 | ERR2221152.contigs.RAST.CDS.452 | -
2-Deoxy-D-ribose-5-phosphate acetaldehyde-lyase | 2-deoxy-D-ribose 5-phosphate(2-) <=> Acetaldehyde + Glyceraldehyde 3-phosphate | cytosol | 4.1.2.4 | ERR2221152.contigs.RAST.CDS.1451 or ERR2221152.contigs.RAST.CDS.1360 | -
2-dehydro-3-deoxy-D-gluconate-6-phosphate | 2-Dehydro-3-deoxy-D-gluconate 6-phosphate <=> Glyceraldehyde 3-phosphate + Pyruvate | cytosol | 4.1.2.14 | (ERR2221152.contigs.RAST.CDS.2319 or ERR2221152.contigs.RAST.CDS.1957 or ERR2221152.contigs.RAST.CDS.2323 or ERR2221152.contigs.RAST.CDS.2350) and (ERR2221152.contigs.RAST.CDS.2350 or ERR2221152.contigs.RAST.CDS.1957 or ERR2221152.contigs.RAST.CDS.2319 or ERR2221152.contigs.RAST.CDS.2323) | -
Transaldolase | Glyceraldehyde 3-phosphate + Sedoheptulose 7-phosphate <=> D-Erythrose 4-phosphate + D-Fructose 6-phosphate | cytosol | 2.2.1.2 | ERR2221152.contigs.RAST.CDS.1028 | -
Sedoheptulose 1,7-bisphosphate D-glyceraldehyde-3-phosphate-lyase | Sedoheptulose 1,7-bisphosphate <=> Dihydroxyacetone phosphate + D-Erythrose 4-phosphate | cytosol | 4.1.2.13 | ERR2221152.contigs.RAST.CDS.324 | -
Transketolase | D-Erythrose 4-phosphate + D-xylulose 5-phosphate(2-) <=> D-Fructose 6-phosphate + Glyceraldehyde 3-phosphate | cytosol | 2.2.1.1 | (ERR2221152.contigs.RAST.CDS.445 or ERR2221152.contigs.RAST.CDS.882) or (ERR2221152.contigs.RAST.CDS.883 or ERR2221152.contigs.RAST.CDS.446) | -
Transketolase | alpha-D-Ribose 5-phosphate + D-xylulose 5-phosphate(2-) <=> Glyceraldehyde 3-phosphate + Sedoheptulose 7-phosphate | cytosol | 2.2.1.1 | (ERR2221152.contigs.RAST.CDS.445 or ERR2221152.contigs.RAST.CDS.882) or (ERR2221152.contigs.RAST.CDS.446 or ERR2221152.contigs.RAST.CDS.883) | -
ATPSedoheptulose 7-phosphate 1-phosphotransferase | ATP + Sedoheptulose 7-phosphate => ADP + H+ + Sedoheptulose 1,7-bisphosphate | cytosol | 2.7.1.11 | ERR2221152.contigs.RAST.CDS.857 or ERR2221152.contigs.RAST.CDS.2802 | -
2-Deoxy-D-Ribose 1-Phosphate 1, 5-Phosphomutase Ec:5.4.2.7 | 2-Deoxy-D-ribose 1-phosphate <=> 2-deoxy-D-ribose 5-phosphate(2-) | cytosol | 5.4.2.7 | ERR2221152.contigs.RAST.CDS.1816 | -
Gluconate dehydratase | D-gluconate => 2-Dehydro-3-deoxy-D-gluconate + H2O | cytosol | 4.2.1.39 | ERR2221152.contigs.RAST.CDS.2315 | -
Phosphopentomutase | alpha-D-Ribose 1-phosphate <=> alpha-D-Ribose 5-phosphate | cytosol | 5.4.2.-, 5.4.2.2, 5.4.2.7 | ERR2221152.contigs.RAST.CDS.1816 | -
Phosphoribosylpyrophosphate Synthetase | ATP + alpha-D-Ribose 5-phosphate <=> AMP + H+ + 5-Phospho-alpha-D-ribose 1-diphosphate | cytosol | 2.7.6.1 | ERR2221152.contigs.RAST.CDS.2192 | -
Ribose-5-Phosphate Isomerase | alpha-D-Ribose 5-phosphate <=> D-ribulose 5-phosphate(2-) | cytosol | 5.3.1.6 | ERR2221152.contigs.RAST.CDS.1038 | -
Ribulose 5-Phosphate 3-Epimerase | D-ribulose 5-phosphate(2-) <=> D-xylulose 5-phosphate(2-) | cytosol | 5.1.3.1 | ERR2221152.contigs.RAST.CDS.3406 | -
Ribokinase | ATP + D-ribose => ADP + H+ + alpha-D-Ribose 5-phosphate | cytosol | 2.7.1.15 | ERR2221152.contigs.RAST.CDS.452 | -
Xylulokinase | ATP + D-xylulose => ADP + H+ + D-xylulose 5-phosphate(2-) | cytosol | 2.7.1.17 | ERR2221152.contigs.RAST.CDS.2179 | -

Genes: ERR2221152.contigs.RAST.CDS.452, ERR2221152.contigs.RAST.CDS.1451, ERR2221152.contigs.RAST.CDS.1360, ERR2221152.contigs.RAST.CDS.2319, ERR2221152.contigs.RAST.CDS.1957, ERR2221152.contigs.RAST.CDS.2323, ERR2221152.contigs.RAST.CDS.2350, ERR2221152.contigs.RAST.CDS.324, ERR2221152.contigs.RAST.CDS.2315, ERR2221152.contigs.RAST.CDS.857, ERR2221152.contigs.RAST.CDS.2802, ERR2221152.contigs.RAST.CDS.1816, ERR2221152.contigs.RAST.CDS.2192, ERR2221152.contigs.RAST.CDS.3406, ERR2221152.contigs.RAST.CDS.1038, ERR2221152.contigs.RAST.CDS.1028, ERR2221152.contigs.RAST.CDS.445, ERR2221152.contigs.RAST.CDS.882, ERR2221152.contigs.RAST.CDS.446, ERR2221152.contigs.RAST.CDS.883, ERR2221152.contigs.RAST.CDS.2179